RNA polymerase - Capnocytophaga sp. oral taxon 323
KEGG pathway col03020
Organism: Capnocytophaga sp. oral taxon 323 (Prokaryotes > Bacteria > Bacteroidota > Capnocytophaga)
The steps and any description are KEGG's general ones. This genome's genes are matched to them by orthology.
Class: Genetic Information Processing > Transcription

Genes
* rpoB (AM608_05660): DNA-directed RNA polymerase subunit beta [K03043; EC 2.7.7.6]
* AM608_05680: DNA-directed RNA polymerase subunit beta' [K03046; EC 2.7.7.6]
* AM608_09775: DNA-directed RNA polymerase subunit alpha [K03040; EC 2.7.7.6]
